Glyoxylate and dicarboxylate metabolism in Gardnerella vaginalis ATCC 14019
Subsystem of 525284.18 (emmamglass/bacterialvaginosis_interactions), a genome-scale metabolic model of Gardnerella vaginalis ATCC 14019. It holds 3 reactions and 4 genes.
The model file names no subsystems; reactions are grouped by the subsystem or pathway that their identifiers have in BiGG, VMH, KEGG or MetaCyc, so a group may be only a fragment of its pathway.
The model names genes by KEGG entries, such as hae:halTADL_3051. These are probably homologs, not this organism's own genes.

1. Formyltetrahydrofolate Hydrolase, EC 3.5.1.10
   10-Formyltetrahydrofolate + H2O <=> Formate + Tetrahydrofolate + H+  (cytosol)
   Genes: hae:halTADL_3051

2. 1,2-Ethanediol:Nad+ Oxidoreductase, EC 1.1.1.77
   1,2-Ethanediol + NAD <=> NADH + H+ + Glycolaldehyde  (cytosol)
   Genes: gvh:HMPREF9231_0868

3. Phosphoglycolate Phosphatase, Glyoxysomal, EC 3.1.3.18
   2-Phosphoglycolate + H2O => Glycolate + Phosphate  (cytosol)
   Genes: gvg:HMPREF0421_20820 or cgy:CGLY_10085

Genes: hae:halTADL_3051, gvh:HMPREF9231_0868, gvg:HMPREF0421_20820, cgy:CGLY_10085